# Cardiolipin Biosynthesis CL(8:0/17:0/a-17:0/i-19:0) (SMP0224111)

Organism: Homo sapiens
Category: Metabolite Pathway / Metabolic

## Summary
Cardiolipin (CL) is an important component of the inner mitochondrial membrane where it constitutes about 20% of the total lipid composition. It is essential for the optimal function of numerous enzymes that are involved in mitochondrial energy metabolism (Wikipedia). Cardiolipin biosynthesis occurs mainly in the mitochondria, but there also exists an alternative synthesis route for CDP-diacylglycerol that takes place in the endoplasmic reticulum. This second route may supplement this pathway. All membrane-localized enzymes are coloured dark green in the image. First, dihydroxyacetone phosphate (or glycerone phosphate) from glycolysis is used by the cytosolic enzyme glycerol-3-phosphate dehydrogenase [NAD(+)] to synthesize sn-glycerol 3-phosphate. Second, the mitochondrial outer membrane enzyme glycerol-3-phosphate acyltransferase esterifies an acyl-group to the sn-1 position of sn-glycerol 3-phosphate to form 1-acyl-sn-glycerol 3-phosphate (lysophosphatidic acid or LPA). Third, the enzyme 1-acyl-sn-glycerol-3-phosphate acyltransferase converts LPA into phosphatidic acid (PA or 1,2-diacyl-sn-glycerol 3-phosphate) by esterifying an acyl-group to the sn-2 position of the glycerol backbone. PA is then transferred to the inner mitochondrial membrane to continue cardiolipin synthesis. Fourth, magnesium-dependent phosphatidate cytidylyltransferase catalyzes the conversion of PA into CDP-diacylglycerol. Fifth, CDP-diacylglycerol--glycerol-3-phosphate 3-phosphatidyltransferase synthesizes phosphatidylglycerophosphate (PGP). Sixth, phosphatidylglycerophosphatase and protein-tyrosine phosphatase dephosphorylates PGP to form phosphatidylglycerol (PG). Last, cardiolipin synthase catalyzes the synthesis of cardiolipin by transferring a phosphatidyl group from a second CDP-diacylglycerol to PG. It requires a divalent metal cation cofactor.

## Proteins
Glycerol-3-phosphate dehydrogenase [NAD(+)], cytoplasmic (GPD1, P21695); 1-Acyl-sn-glycerol-3-phosphate acyltransferase epsilon (AGPAT5, Q9NUQ2); Phosphatidate cytidylyltransferase 2 (CDS2, O95674); CDP-diacylglycerol--glycerol-3-phosphate 3-phosphatidyltransferase, mitochondrial (PGS1, Q32NB8); Phosphatidylglycerophosphatase and protein-tyrosine phosphatase 1 (PTPMT1, Q8WUK0); Cardiolipin synthase (CRLS1, Q9UJA2); Glycerol-3-phosphate acyltransferase

## Genes in the diagram
GPAM

## Metabolites
CDP-DG(a-17:0/i-19:0); Coenzyme A; Cytidine monophosphate; Cytidine triphosphate; Dihydroxyacetone phosphate; Glycerol 3-phosphate; Heptadecanoyl-CoA; Hydrogen Ion; LysoPA(8:0/0:0); NAD; NADH; Octanoyl-CoA; PA(8:0/17:0); PG(16:0/16:0); Phosphate; Pyrophosphate; Water

## Reactions among these elements
1. Dihydroxyacetone phosphate + NADH => Glycerol 3-phosphate + NAD; enzyme: Glycerol-3-phosphate dehydrogenase [NAD(+)], cytoplasmic (GPD1)
2. Octanoyl-CoA + Glycerol 3-phosphate => Coenzyme A + LysoPA(8:0/0:0); enzyme: Glycerol-3-phosphate acyltransferase (GPAM)
3. LysoPA(8:0/0:0) + Heptadecanoyl-CoA => Coenzyme A + PA(8:0/17:0); enzyme: 1-Acyl-sn-glycerol-3-phosphate acyltransferase epsilon

## References
PMID 16678169, PMID 21173190, PMID 22409430, PMID 16460752, PMID 24549054, PMID 7772607, PMID 14702039, PMID 17974005